Triacylglycerol Degradation TG(18:2(9Z,12Z)/18:3(6Z,9Z,12Z)/22:1(13Z)) (SMP0013115, PW013979)

Organism: Arabidopsis thaliana
Category: Metabolite Pathway / Metabolic

Description
In higher plants, the primary seed storage reserve is triacylglycerol rather than carbohydrates. Thus, triacylglycerol degradation is an important pathway from which plants obtain energy for growth. First, triacylglycerol lipase, an enzyme localized to the oil body (storage vacuole) membrane, catalyzes the conversion of a triglyceride into a 1,2-diglyceride. Second, the predicted enzyme diglyceride lipase (coloured orange in the image) is theorized to catalyze the conversion of a 1,2-diglyceride iinto a 2-acylglycerol. Third, a 2-acylglycerol is spontaneously converted into a 1-monoglyceride. Fourth, acylhydrolase catalyzes the conversion of a 1-monoglyceride into glycerol. Fifth, glycerol kinase catalyzes the conversion of glycerol into glycerol 3-phosphate. Sixth, glycerol-3-phosphate dehydrogenase (coloured dark green in the image), localized to the mitochondrial inner membrane, catalyzes the conversion of glycerol 3-phosphate into glycerone phosphate.

Reactions and transport
1. Water + TG(18:2(9Z,12Z)/18:3(6Z,9Z,12Z)/22:1(13Z)) => DG(18:2(9Z,12Z)/18:3(6Z,9Z,12Z)/0:0) + Hydrogen Ion + Erucic acid; catalysed by triacylglycerol lipase (SDP1); EC 3.1.1.3
2. DG(18:2(9Z,12Z)/18:3(6Z,9Z,12Z)/0:0) + Water => MG(0:0/18:3(6Z,9Z,12Z)/0:0) + Linoleic acid + Hydrogen Ion; catalysed by diglyceride lipase (?); EC 3.1.1.34/3.1.1.79
3. MG(0:0/18:3(6Z,9Z,12Z)/0:0) => MG(18:3(6Z,9Z,12Z)/0:0/0:0); spontaneous
4. Water + MG(18:3(6Z,9Z,12Z)/0:0/0:0) => Glycerol + Gamma-Linolenic acid + Hydrogen Ion; catalysed by acylhydrolase (DSEL); EC 3.1.1.23
5. Glycerol + Adenosine triphosphate <=> Adenosine diphosphate + Hydrogen Ion + Glycerol 3-phosphate; catalysed by glycerol kinase (NHO1); EC 2.7.1.30
6. Transport: Glycerol 3-phosphate [Cytosol] => Glycerol 3-phosphate [Mitochondrial Inner Membrane]; transporter: glycerol 3-phosphate transporter (?)
7. Glycerol 3-phosphate + an electron-transfer quinone => Glycerone phosphate + electron-transfer quinol; catalysed by glycerol-3-phosphate dehydrogenase (SDP6); EC 1.1.5.3

Linked pathways
diacylglycerol and triacylglycerol biosynthesis via TG(18:2(9Z,12Z)/18:3(6Z,9Z,12Z)/22:1(13Z))

Proteins
glycerol kinase (NHO1, Q9M8L4); acylhydrolase (DSEL, O49523); glycerol 3-phosphate transporter (?, Z0Z000); glycerol-3-phosphate dehydrogenase (SDP6, Q9SS48); diglyceride lipase (?, Z0Z000); triacylglycerol lipase (SDP1, Q9LZA6)

Metabolites
Adenosine diphosphate; Adenosine triphosphate; DG(18:2(9Z,12Z)/18:3(6Z,9Z,12Z)/0:0); Erucic acid; Gamma-Linolenic acid; Glycerol; Glycerol 3-phosphate; Glycerone phosphate; Hydrogen Ion; Linoleic acid; MG(0:0/18:3(6Z,9Z,12Z)/0:0); MG(18:3(6Z,9Z,12Z)/0:0/0:0); TG(18:2(9Z,12Z)/18:3(6Z,9Z,12Z)/22:1(13Z)); Water; an electron-transfer quinone; electron-transfer quinol

References
PMID 22303259, PMID 21477884, PMID 14756771, PMID 12586344, PMID 11130712, PMID 27862469, PMID 11130713